Thiamine metabolism in Streptococcus pneumoniae GA58581
Subsystem of AGORA2 Streptococcus pneumoniae GA58581, a genome-scale metabolic model of Streptococcus pneumoniae GA58581, version 2.01. It holds 9 reactions and 12 genes.

1. tRNA uracil 4-sulfurtransferase (THII)
   Adenylyl-[ThiS protein] + S-sulfanylcysteine-[IscS protein] + NADPH <-> AMP + HS-[IscS protein] + NADP+ + Thiocarboxy-[ThiS protein]  (cytosol)
   Genes: 1105118.3.2227_15.peg

2. thiazole phosphate synthesis (THZPSN)
   ATP + L-cysteine + 1-deoxy-D-xylulose 5-phosphate + L-tyrosine -> 4-Hydroxy-benzyl alcohol + 4-Methyl-5-(2-phosphoethyl)-thiazole + L-alanine + AMP + CO2 + H2O + H+ + Diphosphate  (cytosol)
   Genes: unknown genes and CN59_RS05580

3. thiamine-phosphate diphosphorylase (TMPPP), EC 2.5.1.3
   2-Methyl-4-amino-5-hydroxymethylpyrimidine diphosphate + 4-Methyl-5-(2-phosphoethyl)-thiazole + H+ -> Diphosphate + Thiamin monophosphate  (cytosol)
   Genes: CN59_RS13255 or CN59_RS13290

4. Thiamine-phosphate diphosphorylase (TMPPP_1)
   2-Methyl-4-amino-5-hydroxymethylpyrimidine diphosphate + 4-Methyl-5-[2-(phosphonooxy)ethyl]-1,3-thiazole-2-carboxylate + 2 H+ <-> CO2 + Diphosphate + Thiamin monophosphate  (cytosol)
   Genes: 1105118.3.2064_5.peg or 1105118.3.2071_5.peg

5. Thiamin Pyrophosphokinase (Ec 2.7.6.2) (TMDPK)
   ATP + Thiamin -> AMP + H+ + Thiamine diphosphate  (cytosol)
   Genes: CN59_RS10670

6. thiaminase (TMN), EC 3.5.99.2
   H2O + Thiamin -> 4-Amino-5-hydroxymethyl-2-methylpyrimidine + 4-Methyl-5-(2-hydroxyethyl)-thiazole + H+  (cytosol)
   Genes: CN59_RS13275

7. hydroxymethylpyrimidine kinase (ATP) (HMPK1), EC 2.7.1.49
   4-Amino-5-hydroxymethyl-2-methylpyrimidine + ATP -> 4-Amino-2-methyl-5-phosphomethylpyrimidine + ADP + H+  (cytosol)
   Genes: CN59_RS13295

8. phosphomethylpyrimidine kinase (PMPK), EC 2.7.4.7
   4-Amino-2-methyl-5-phosphomethylpyrimidine + ATP -> 2-Methyl-4-amino-5-hydroxymethylpyrimidine diphosphate + ADP  (cytosol)
   Genes: 1105118.3.2072_18.peg

9. hydroxyethylthiazole kinase (HETZK), EC 2.7.1.50
   4-Methyl-5-(2-hydroxyethyl)-thiazole + ATP -> 4-Methyl-5-(2-phosphoethyl)-thiazole + ADP + H+  (cytosol)
   Genes: CN59_RS13250 or CN59_RS13285

Genes: CN59_RS13250, CN59_RS13285, CN59_RS13295, 1105118.3.2072_18.peg, 1105118.3.2227_15.peg, CN59_RS05580, CN59_RS10670, CN59_RS13275, CN59_RS13255, CN59_RS13290, 1105118.3.2064_5.peg, 1105118.3.2071_5.peg